One subsystem of bin_002 (David-Lee86/min-com-choc), a genome-scale metabolic model of an organism or community that the file does not name: 29 reactions and 9 genes.

reaction | equation | compartment | EC | gene rule | PMID
acetoacetyl-[acyl-carrier protein] reductase | an acetoacetyl-[acp] + NADPH + H+ → a (3R)-3-hydroxybutanoyl-[acp] + NADP+ | cytosol | - | (bin_002_contig13_344315_344782_-) or (bin_002_contig14_157193_158032_-) or (bin_002_contig24_7584_8228_+) or (bin_002_contig13_343989_344306_-) or (bin_002_contig18_120774_121496_-) | -
(3R)-3-hydroxybutanoyl-[acyl-carrier-protein] hydratase | a (3R)-3-hydroxybutanoyl-[acp] → H2O + a (2E)-but-2-enoyl-[acp] | cytosol | - | (bin_002_contig18_118653_119066_-) or (bin_002_contig18_123790_124233_-) | -
crotonyl-[acyl-carrier protein] reductase (NADP) | a (2E)-but-2-enoyl-[acp] + NADPH + H+ → a butanoyl-[acp] + NADP+ | cytosol | - | bin_002_contig18_114899_115657_- | -
3-oxo-hexanoyl-[acyl-carrier protein] synthase | a butanoyl-[acp] + a malonyl-[acp] + H+ → a 3-oxohexanoyl-[acp] + CO2 + a soluble [acyl-carrier protein] | cytosol | - | bin_002_contig18_119757_120770_- | -
3-hydroxyhexanoyl-[acyl-carrier protein] reductase | a 3-oxohexanoyl-[acp] + NADPH + H+ → a (3R)-3-hydroxyhexanoyl-[acp] + NADP+ | cytosol | - | (bin_002_contig13_344315_344782_-) or (bin_002_contig14_157193_158032_-) or (bin_002_contig24_7584_8228_+) or (bin_002_contig13_343989_344306_-) or (bin_002_contig18_120774_121496_-) | -
(3R)-3-Hydroxybutanoyl-[acyl-carrier-protein] hydro-lyase | a (3R)-3-hydroxyhexanoyl-[acp] → a (2E)-hex-2-enoyl-[acp] + H2O | cytosol | - | (bin_002_contig18_118653_119066_-) or (bin_002_contig18_123790_124233_-) | -
trans hex-2-enoyl-[acp] reductase | a (2E)-hex-2-enoyl-[acp] + NADPH + H+ → a hexanoyl-[acp] + NADP+ | cytosol | - | bin_002_contig18_114899_115657_- | -
3-oxo-octanoyl-[acyl-carrier protein] synthase | a hexanoyl-[acp] + a malonyl-[acp] + H+ → a 3-oxooctanoyl-[acp] + CO2 + a soluble [acyl-carrier protein] | cytosol | - | bin_002_contig18_119757_120770_- | -
3-oxo-octanoyl-[acyl-carrier protein] reductase | a 3-oxooctanoyl-[acp] + NADPH + H+ → a (3R)-3-hydroxyoctanoyl-[acp] + NADP+ | cytosol | - | (bin_002_contig13_344315_344782_-) or (bin_002_contig14_157193_158032_-) or (bin_002_contig24_7584_8228_+) or (bin_002_contig13_343989_344306_-) or (bin_002_contig18_120774_121496_-) | -
(3R)-3-hydroxyoctanoyl-[acyl-carrier protein] hydro-lyase (oct-2-enoyl-[acyl-carrier protein]-forming) | a (3R)-3-hydroxyoctanoyl-[acp] → a (2E)-oct-2-enoyl-[acp] + H2O | cytosol | - | (bin_002_contig18_118653_119066_-) or (bin_002_contig18_123790_124233_-) | -
trans oct-2-enoyl-[acyl-carrier protein] reductase | a (2E)-oct-2-enoyl-[acp] + NADPH + H+ → an octanoyl-[acp] + NADP+ | cytosol | - | bin_002_contig18_114899_115657_- | -
3-oxo-decanoyl-[acyl-carrier protein] synthase | an octanoyl-[acp] + a malonyl-[acp] + H+ → a 3-oxodecanoyl-[acp] + CO2 + a soluble [acyl-carrier protein] | cytosol | - | bin_002_contig18_119757_120770_- | -
3-oxo-decanoyl-[acyl-carrier protein] reductase | a 3-oxodecanoyl-[acp] + NADPH + H+ → a (3R)-3-hydroxydecanoyl-[acp] + NADP+ | cytosol | - | (bin_002_contig13_344315_344782_-) or (bin_002_contig14_157193_158032_-) or (bin_002_contig24_7584_8228_+) or (bin_002_contig13_343989_344306_-) or (bin_002_contig18_120774_121496_-) | -
(3R)-3-hydroxydecanoyl-[acyl-carrier protein] hydro-lyase | a (3R)-3-hydroxydecanoyl-[acp] → a (2E)-dec-2-enoyl-[acp] + H2O | cytosol | - | (bin_002_contig18_118653_119066_-) or (bin_002_contig18_123790_124233_-) | -
trans-Δ2-decenoyl-[acp]reductase | a (2E)-dec-2-enoyl-[acp] + NADPH + H+ → a decanoyl-[acp] + NADP+ | cytosol | - | bin_002_contig18_114899_115657_- | -
3-oxo-dodecanoyl-[acyl-carrier protein] synthase | a decanoyl-[acp] + a malonyl-[acp] + H+ → a 3-oxododecanoyl-[acp] + CO2 + a soluble [acyl-carrier protein] | cytosol | - | bin_002_contig18_119757_120770_- | -
3-oxo-dodecanoyl-[acyl-carrier protein] reductase | a 3-oxododecanoyl-[acp] + NADPH + H+ → a (3R)-3-hydroxydodecanoyl-[acp] + NADP+ | cytosol | - | (bin_002_contig13_344315_344782_-) or (bin_002_contig14_157193_158032_-) or (bin_002_contig24_7584_8228_+) or (bin_002_contig13_343989_344306_-) or (bin_002_contig18_120774_121496_-) | -
(3R)-3-Hydroxybutanoyl-[acyl-carrier-protein] hydro-lyase | a (3R)-3-hydroxydodecanoyl-[acp] → a (2E)-dodec-2-enoyl-[acp] + H2O | cytosol | - | (bin_002_contig18_118653_119066_-) or (bin_002_contig18_123790_124233_-) | -
trans dodec-2-enoyl-[acyl-carrier protein] reductase | a (2E)-dodec-2-enoyl-[acp] + NADPH + H+ → a dodecanoyl-[acp] + NADP+ | cytosol | - | bin_002_contig18_114899_115657_- | -
dodecanoyl-[acyl-carrier-protein]:malonyl-[acyl-carrier-protein] | a dodecanoyl-[acp] + a malonyl-[acp] + H+ → a 3-oxotetradecanoyl-[acp] + CO2 + a soluble [acyl-carrier protein] | cytosol | - | bin_002_contig18_119757_120770_- | -
3-oxo-meristoyl-[acyl-carrier protein] reductase | a 3-oxotetradecanoyl-[acp] + NADPH + H+ → a (3R)-3-hydroxytetradecanoyl-[acp] + NADP+ | cytosol | - | (bin_002_contig13_344315_344782_-) or (bin_002_contig14_157193_158032_-) or (bin_002_contig24_7584_8228_+) or (bin_002_contig13_343989_344306_-) or (bin_002_contig18_120774_121496_-) | -
(3R)-3-Hydroxypalmitoyl-[acyl-carrier-protein] hydro-lyase | a (3R)-3-hydroxytetradecanoyl-[acp] → a (2E)-tetradec-2-enoyl-[acp] + H2O | cytosol | - | (bin_002_contig18_118653_119066_-) or (bin_002_contig18_123790_124233_-) | -
trans tetradec-2-enoyl-[acyl-carrier-protein] reductase | a (2E)-tetradec-2-enoyl-[acp] + NADPH + H+ → a myristoyl-[acp] + NADP+ | cytosol | - | bin_002_contig18_114899_115657_- | -
3-oxo-palmitoyl-[acyl-carrier protein] synthase | a myristoyl-[acp] + a malonyl-[acp] + H+ → a 3-oxohexadecanoyl-[acp] + CO2 + a soluble [acyl-carrier protein] | cytosol | - | bin_002_contig18_119757_120770_- | -
3-oxo-palmitoyl-[acyl-carrier protein] reductase | a 3-oxohexadecanoyl-[acp] + NADPH + H+ → a (3R)-3-hydroxyhexadecanoyl-[acp] + NADP+ | cytosol | - | (bin_002_contig13_344315_344782_-) or (bin_002_contig14_157193_158032_-) or (bin_002_contig24_7584_8228_+) or (bin_002_contig13_343989_344306_-) or (bin_002_contig18_120774_121496_-) | -
(3R)-3-hydroxypalmitoyl-[acyl-carrier protein] hydro-lyase (hexadec-2-enoyl-[acyl-carrier protein]-forming) | a (3R)-3-hydroxyhexadecanoyl-[acp] → H2O + a (2E)-hexadec-2-enoyl-[acp] | cytosol | - | (bin_002_contig18_118653_119066_-) or (bin_002_contig18_123790_124233_-) | -
trans hexadecenoyl-[acp] reductase (NADPH, B-specific) | a (2E)-hexadec-2-enoyl-[acp] + NADPH + H+ → a palmitoyl-[acp] + NADP+ | cytosol | - | bin_002_contig18_114899_115657_- | -
fatty-acyl-ACP hydrolase | a palmitoyl-[acp] + H2O → palmitate + a soluble [acyl-carrier protein] + H+ | cytosol | - | - | -
Palmitate:CoA ligase (AMP-forming) | palmitate + coenzyme A + ATP → palmitoyl-CoA + diphosphate + AMP | cytosol | - | - | -

Subsystem: PWY-8279